Valine, leucine and isoleucine biosynthesis in an organism or community that the file does not name
Subsystem of Model Exported from COBRA Toolbox (emilpaulitz/PCM), a genome-scale metabolic model of an organism or community that the file does not name. It holds 37 reactions and 13 genes.

1. L-threonine ammonia-lyase (2-oxobutanoate-forming) (R00996), EC 4.3.1.19
   L-Threonine → 2-Oxobutanoate + Ammonia  (chloroplast)
   Genes: ATZin9_3G18890

2. (2R,3S)-3-methylmalate:NAD+ oxidoreductase (R00994)
   NADH + 2 H+, proton + 2-Oxobutanoate + CO2, carbon dioxide → D-erythro-3-Methylmalate + NAD+  (chloroplast)
   Genes: ATZin9_1G72140

3. (2R,3S)-3-methylmalate:NAD+ oxidoreductase (reversible) (R00994_REV)
   D-erythro-3-Methylmalate + NAD+ → NADH + 2 H+, proton + 2-Oxobutanoate + CO2, carbon dioxide  (chloroplast)
   Genes: ATZin9_1G72140

4. AL synthase (ALS1_h), EC 2.2.1.6, 1.2.4.1
   Pyruvate + ThPP, Thiamine pyrophosphate + H+, proton → 2-(alpha-Hydroxyethyl)thiamine diphosphate + CO2, carbon dioxide  (chloroplast)
   Genes: ATZin9_3G44090

5. (S)-2-Acetolactate pyruvate-lyase (carboxylating) (reversible) (R04672_REV), EC 2.2.1.6
   Pyruvate + 2-(alpha-Hydroxyethyl)thiamine diphosphate → ThPP, Thiamine pyrophosphate + 2-Acetolactate  (chloroplast)
   Genes: ATZin9_3G44090

6. (S)-2-Acetolactate pyruvate-lyase (carboxylating) (R04672), EC 2.2.1.6
   ThPP, Thiamine pyrophosphate + 2-Acetolactate → Pyruvate + 2-(alpha-Hydroxyethyl)thiamine diphosphate  (chloroplast)
   Genes: ATZin9_3G44090

7. pyruvate:pyruvate acetaldehydetransferase (decarboxylating); (R00226), EC 2.2.1.6
   2 Pyruvate + H+, proton → 2-Acetolactate + CO2, carbon dioxide  (chloroplast)
   Genes: ATZin9_3G44090

8. rxn05109 (R07399)
   H2O, water + Pyruvate + [FA0705] CoA 2:0 [Acetyl coenzyme A] + H+, proton → (R)-2-Methylmalate + CoA  (chloroplast)
   Note: Evidence and GPR from Uniprot or BRENDA

9. (R)-2-methylmalate hydro-lyase (2-methylmaleate-forming) (R03896)
   (R)-2-Methylmalate → H2O, water + 2-Methylmaleate  (chloroplast)
   Genes: ATZin9_4G21050
   Note: Evidence and GPR from Uniprot or BRENDA

10. acetyl-CoA:3-methyl-2-oxobutanoate C-acetyltransferase (thioester-hydrolysing, carboxymethyl-forming); (R01213_EXP_1), EC 2.3.3.13
   H2O, water + [FA0705] CoA 2:0 [Acetyl coenzyme A] + 3-Methyl-2-oxobutanoate → H+, proton + alpha-Isopropylmalate + CoA  (chloroplast)
   Genes: ATZin9_1G27040

11. L-Isoleucine:2-oxoglutarate aminotransferase (R02199), EC 2.6.1.42
   alpha-Ketoglutarate, 2-Oxoglutarate + H+, proton + L-Isoleucine → Glutamate + (S)-3-Methyl-2-oxopentanoic acid  (chloroplast)
   Genes: ATZin9_3G45160

12. L-Leucine:2-oxoglutarate aminotransferase (reversible) (R01090_REV), EC 2.6.1.42
   Glutamate + 4-Methyl-2-oxopentanoate → alpha-Ketoglutarate, 2-Oxoglutarate + L-Leucine  (chloroplast)
   Genes: ATZin9_3G45160

13. L-Leucine:2-oxoglutarate aminotransferase (R01090), EC 2.6.1.42
   alpha-Ketoglutarate, 2-Oxoglutarate + L-Leucine → Glutamate + 4-Methyl-2-oxopentanoate  (chloroplast)
   Genes: ATZin9_3G45160

14. L-Valine:2-oxoglutarate aminotransferase (reversible) (R01214_REV), EC 2.6.1.42
   Glutamate + 3-Methyl-2-oxobutanoate → alpha-Ketoglutarate, 2-Oxoglutarate + L-Valine  (chloroplast)
   Genes: ATZin9_3G45160

15. L-Valine:2-oxoglutarate aminotransferase (R01214), EC 2.6.1.42
   alpha-Ketoglutarate, 2-Oxoglutarate + L-Valine → Glutamate + 3-Methyl-2-oxobutanoate  (chloroplast)
   Genes: ATZin9_3G45160

16. L-Isoleucine:2-oxoglutarate aminotransferase (reversible) (R02199_REV), EC 2.6.1.42
   Glutamate + (S)-3-Methyl-2-oxopentanoic acid → alpha-Ketoglutarate, 2-Oxoglutarate + H+, proton + L-Isoleucine  (chloroplast)
   Genes: ATZin9_3G45160

17. 2-Isopropylmalate hydro-lyase (R03968), EC 4.2.1.33
   2 H+, proton + alpha-Isopropylmalate → H2O, water + 2-Isopropylmaleate  (chloroplast)
   Genes: ATZin9_2G43210 and ATZin9_4G21050

18. acetyl-CoA:3-methyl-2-oxobutanoate C-acetyltransferase (thioester-hydrolysing, carboxymethyl-forming); (R01213_EXP_2), EC 2.3.3.13
   H2O, water + [FA0705] CoA 2:0 [Acetyl coenzyme A] + 3-Methyl-2-oxobutanoate → H+, proton + alpha-Isopropylmalate + CoA  (chloroplast)
   Genes: ATZin9_1G65900

19. 3-Isopropylmalate hydro-lyase (R04001), EC 4.2.1.33
   2 H+, proton + (2R,3S)-3-Isopropylmalate → H2O, water + 2-Isopropylmaleate  (chloroplast)
   Genes: ATZin9_2G43210 and ATZin9_4G21050

20. acetyl-CoA:3-methyl-2-oxobutanoate C-acetyltransferase (thioester-hydrolysing, carboxymethyl-forming); (R01213_EXP_3), EC 2.3.3.13
   H2O, water + [FA0705] CoA 2:0 [Acetyl coenzyme A] + 3-Methyl-2-oxobutanoate → H+, proton + alpha-Isopropylmalate + CoA  (chloroplast)
   Genes: ATZin9_5G29640

21. (2R,3S)-3-isopropylmalate:NAD+ oxidoreductase (R04426), EC 1.1.1.85
   H+, proton + (2R,3S)-3-Isopropylmalate + NAD+ → NADH + (2S)-2-Isopropyl-3-oxosuccinate  (chloroplast)
   Genes: ATZin9_1G72140

22. 2-Oxo-4-methyl-3-carboxypentanoate decarboxylation (R01652), EC 1.1.1.85
   (2S)-2-Isopropyl-3-oxosuccinate → H+, proton + 4-Methyl-2-oxopentanoate + CO2, carbon dioxide  (chloroplast)
   Genes: ATZin9_1G72140

23. (R)-2,3-Dihydroxy-3-methylbutanoate:NADP+ oxidoreductase (isomerizing) (reversible) (R04440_REV), EC 1.1.1.86
   NADPH + H+, proton + 3-Hydroxy-3-methyl-2-oxobutanoic acid → NADP+ + (R)-2,3-dihydroxy-3-methylbutanoate  (chloroplast)
   Genes: ATZin9_3G53670

24. (R)-2,3-Dihydroxy-3-methylbutanoate:NADP+ oxidoreductase (isomerizing) (R04440), EC 1.1.1.86
   NADP+ + (R)-2,3-dihydroxy-3-methylbutanoate → NADPH + H+, proton + 3-Hydroxy-3-methyl-2-oxobutanoic acid  (chloroplast)
   Genes: ATZin9_3G53670

25. (R)-2,3-Dihydroxy-3-methylpentanoate:NADP+ oxidoreductase (isomerizing) (reversible) (R05068_REV), EC 1.1.1.86
   NADPH + H+, proton + (R)-3-Hydroxy-3-methyl-2-oxopentanoate → NADP+ + (R)-2,3-Dihydroxy-3-methylpentanoate  (chloroplast)
   Genes: ATZin9_3G53670

26. (R)-2,3-Dihydroxy-3-methylpentanoate:NADP+ oxidoreductase (isomerizing) (R05068), EC 1.1.1.86
   NADP+ + (R)-2,3-Dihydroxy-3-methylpentanoate → NADPH + H+, proton + (R)-3-Hydroxy-3-methyl-2-oxopentanoate  (chloroplast)
   Genes: ATZin9_3G53670

27. pyruvate:2-oxobutanoate acetaldehydetransferase (decarboxylating) (R08648), EC 2.2.1.6
   Pyruvate + 2 H+, proton + 2-Oxobutanoate → (S)-2-Aceto-2-hydroxybutanoate + CO2, carbon dioxide  (chloroplast)
   Genes: ATZin9_3G44090

28. (S)-2-Aceto-2-hydroxybutanoate:NADP+ oxidoreductase (isomerizing) (R05069), EC 1.1.1.86
   (S)-2-Aceto-2-hydroxybutanoate → (R)-3-Hydroxy-3-methyl-2-oxopentanoate  (chloroplast)
   Genes: ATZin9_3G53670

29. (S)-2-Aceto-2-hydroxybutanoate:NADP+ oxidoreductase (isomerizing) (reversible) (R05069_REV), EC 1.1.1.86
   (R)-3-Hydroxy-3-methyl-2-oxopentanoate → (S)-2-Aceto-2-hydroxybutanoate  (chloroplast)
   Genes: ATZin9_3G53670

30. (R)-2,3-Dihydroxy-3-methylpentanoate hydro-lyase (R05070), EC 4.2.1.9
   (R)-2,3-Dihydroxy-3-methylpentanoate → H2O, water + (S)-3-Methyl-2-oxopentanoic acid  (chloroplast)
   Genes: ATZin9_3G33060

31. acetyl-CoA:3-methyl-2-oxobutanoate C-acetyltransferase (thioester-hydrolysing, carboxymethyl-forming); (R01213_EXP_4), EC 2.3.3.13
   H2O, water + [FA0705] CoA 2:0 [Acetyl coenzyme A] + 3-Methyl-2-oxobutanoate → H+, proton + alpha-Isopropylmalate + CoA  (chloroplast)
   Genes: ATZin9_5G29650

32. acetyl-CoA:3-methyl-2-oxobutanoate C-acetyltransferase (thioester-hydrolysing, carboxymethyl-forming); (R01213_EXP_5), EC 2.3.3.13
   H2O, water + [FA0705] CoA 2:0 [Acetyl coenzyme A] + 3-Methyl-2-oxobutanoate → H+, proton + alpha-Isopropylmalate + CoA  (chloroplast)
   Genes: ATZin9_5G29660

33. 2-methylmaleate hydratase; (R03898)
   H2O, water + 2-Methylmaleate → D-erythro-3-Methylmalate  (chloroplast)
   Genes: ATZin9_4G21050
   Note: Evidence and GPR from Uniprot or BRENDA

34. 2-Isopropylmalate hydro-lyase (reversible) (R03968_REV), EC 4.2.1.33
   H2O, water + 2-Isopropylmaleate → 2 H+, proton + alpha-Isopropylmalate  (chloroplast)
   Genes: ATZin9_2G43210 and ATZin9_4G21050

35. 3-Isopropylmalate hydro-lyase (reversible) (R04001_REV), EC 4.2.1.33
   H2O, water + 2-Isopropylmaleate → 2 H+, proton + (2R,3S)-3-Isopropylmalate  (chloroplast)
   Genes: ATZin9_2G43210 and ATZin9_4G21050

36. (R)-2,3-Dihydroxy-3-methylbutanoate hydro-lyase (reversible) (R04441_REV), EC 4.2.1.9
   H2O, water + 3-Methyl-2-oxobutanoate → (R)-2,3-dihydroxy-3-methylbutanoate  (chloroplast)
   Genes: ATZin9_3G33060

37. (R)-2,3-Dihydroxy-3-methylbutanoate hydro-lyase (R04441), EC 4.2.1.9
   (R)-2,3-dihydroxy-3-methylbutanoate → H2O, water + 3-Methyl-2-oxobutanoate  (chloroplast)
   Genes: ATZin9_3G33060